Pathway: Biosynthesis of nucleotide sugars - Phocoena phocoena (harbor porpoise)
KEGG pathway pphc01250
Organism: Phocoena phocoena (harbor porpoise) (Eukaryotes > Animals > Mammals > Artiodactyla)
The steps and any description are KEGG's general ones. This genome's genes are matched to them by orthology.
Only part of this genome's gene assignments is listed here.
Class: Pathway map

CMP-Neu5Ac/Neu5Gc biosynthesis, animals, UDP-GlcNAc => CMP-Neu5Ac => CMP-Neu5Gc (module M00955, complete in this genome):
(1) UDP-N-acetyl-alpha-D-glucosamine => N-Acetyl-D-mannosamine. UDP-N-acetyl-alpha-D-glucosamine + H2O <=> N-Acetyl-D-mannosamine + UDP (R00414, EC 3.2.1.183). Catalysed by bifunctional UDP-N-acetylglucosamine 2-epimerase / N-acetylmannosamine kinase: GNE (136124103).
(2) N-Acetyl-D-mannosamine => N-Acetyl-D-mannosamine 6-phosphate. ATP + N-Acetyl-D-mannosamine <=> ADP + N-Acetyl-D-mannosamine 6-phosphate (R02705, EC 2.7.1.60). Catalysed by bifunctional UDP-N-acetylglucosamine 2-epimerase / N-acetylmannosamine kinase: GNE.
(3) N-Acetyl-D-mannosamine 6-phosphate => N-Acetylneuraminate 9-phosphate. N-Acetylneuraminate 9-phosphate + Orthophosphate <=> N-Acetyl-D-mannosamine 6-phosphate + Phosphoenolpyruvate + H2O (R04435, EC 2.5.1.56, 2.5.1.57). Catalysed by sialic acid synthase: NANS (136124377).
(4) N-Acetylneuraminate 9-phosphate => N-Acetylneuraminate. N-Acetylneuraminate 9-phosphate + H2O <=> N-Acetylneuraminate + Orthophosphate (R01805, EC 3.1.3.29). Catalysed by N-acylneuraminate-9-phosphatase: NANP (136135258).
(5) N-Acetylneuraminate <=> CMP-N-acetylneuraminate. CTP + N-Acetylneuraminate <=> Diphosphate + CMP-N-acetylneuraminate (R01117, EC 2.7.7.43). Catalysed by N-acylneuraminate/3-deoxy-D-glycero-D-galacto-nononate cytidylyltransferase: CMAS (136130804).
(6) CMP-N-acetylneuraminate <=> CMP-N-glycoloylneuraminate. CMP-N-acetylneuraminate + 2 Ferrocytochrome b5 + Oxygen + 2 H+ <=> CMP-N-glycoloylneuraminate + 2 Ferricytochrome b5 + H2O (R01115, EC 1.14.18.2). Catalysed by CMP-N-acetylneuraminate monooxygenase: 136128832.

UDP-GlcNAc biosynthesis, eukaryotes, Fru-6P => UDP-GlcNAc (module M00892, complete in this genome):
(1) D-Fructose 6-phosphate => D-Glucosamine 6-phosphate. L-Glutamine + D-Fructose 6-phosphate <=> L-Glutamate + D-Glucosamine 6-phosphate (R00768, EC 2.6.1.16). Catalysed by glutamine---fructose-6-phosphate transaminase (isomerizing): GFPT2 (136119945), GFPT1 (136133436).
(2) D-Glucosamine 6-phosphate => N-Acetyl-D-glucosamine 6-phosphate. Acetyl-CoA + D-Glucosamine 6-phosphate <=> CoA + N-Acetyl-D-glucosamine 6-phosphate (R02058, EC 2.3.1.4). Catalysed by glucosamine-phosphate N-acetyltransferase: GNPNAT1 (136118942).
(3) N-Acetyl-D-glucosamine 6-phosphate <=> N-Acetyl-alpha-D-glucosamine 1-phosphate (R08193, EC 5.4.2.3). Catalysed by phosphoacetylglucosamine mutase: PGM3 (136131933).
(4) N-Acetyl-alpha-D-glucosamine 1-phosphate => UDP-N-acetyl-alpha-D-glucosamine. UTP + N-Acetyl-alpha-D-glucosamine 1-phosphate <=> Diphosphate + UDP-N-acetyl-alpha-D-glucosamine (R00416, EC 2.7.7.23). Catalysed by UDP-N-acetylglucosamine/UDP-N-acetylgalactosamine diphosphorylase: UAP1 (136121317), UAP1L1 (136125175).

UDP-Glc biosynthesis, Glc => UDP-Glc (module M00549, complete in this genome):
(1) alpha-D-Glucose => alpha-D-Glucose 6-phosphate. ATP + alpha-D-Glucose <=> ADP + alpha-D-Glucose 6-phosphate (R01786, EC 2.7.1.1, 2.7.1.2). Catalysed by hexokinase: HK3 (136121465), HK2 (136133864), HKDC1 (136136466), HK1 (136136467); glucokinase: GCK (136128127).
(2) alpha-D-Glucose 6-phosphate => D-Glucose 1-phosphate. D-Glucose 1-phosphate <=> alpha-D-Glucose 6-phosphate (R00959, EC 5.4.2.2). Catalysed by phosphoglucomutase: PGM1 (136130005); phosphoglucomutase / phosphopentomutase: PGM2 (136123313).
(3) D-Glucose 1-phosphate => UDP-glucose. UTP + D-Glucose 1-phosphate <=> Diphosphate + UDP-glucose (R00289, EC 2.7.7.9). Catalysed by UTP--glucose-1-phosphate uridylyltransferase: UGP2 (136133778).

GDP-Man biosynthesis, Man => GDP-Man (module M01015, complete in this genome):
(1) D-Mannose => D-Mannose 6-phosphate. ATP + D-Mannose <=> ADP + D-Mannose 6-phosphate (R01326, EC 2.7.1.1). Catalysed by hexokinase: HK3, HK2, HKDC1, HK1.
(2) D-Mannose 6-phosphate <=> D-Mannose 1-phosphate (R01818, EC 5.4.2.8). Catalysed by phosphomannomutase: PMM1 (136130566), PMM2 (136134948).
(3) D-Mannose 1-phosphate => GDP-mannose. GTP + D-Mannose 1-phosphate <=> Diphosphate + GDP-mannose (R00885, EC 2.7.7.13). Catalysed by mannose-1-phosphate guanylyltransferase: GMPPA (136125492), GMPPB (136129230).

UDP-Gal biosynthesis, Gal => UDP-Gal (module M00554, complete in this genome):
(1) alpha-D-Galactose => alpha-D-Galactose 1-phosphate. ATP + alpha-D-Galactose <=> ADP + alpha-D-Galactose 1-phosphate (R01092, EC 2.7.1.6). Catalysed by galactokinase: GALK1 (136138592).
(2) alpha-D-Galactose 1-phosphate => UDP-alpha-D-galactose. UDP-glucose + alpha-D-Galactose 1-phosphate <=> D-Glucose 1-phosphate + UDP-alpha-D-galactose (R00955, EC 2.7.7.12). Catalysed by UDPglucose--hexose-1-phosphate uridylyltransferase: GALT (136124222).

GDP-L-Fuc biosynthesis, GDP-Man => GDP-L-Fuc (module M01016, complete in this genome):
(1) GDP-mannose => GDP-4-dehydro-6-deoxy-D-mannose. GDP-mannose <=> GDP-4-dehydro-6-deoxy-D-mannose + H2O (R00888, EC 4.2.1.47). Catalysed by GDPmannose 4,6-dehydratase: GMDS (136129162).
(2) GDP-4-dehydro-6-deoxy-D-mannose => GDP-L-fucose. GDP-L-fucose + NADP+ <=> GDP-4-dehydro-6-deoxy-D-mannose + NADPH + H+ (R05692, EC 1.1.1.271). Catalysed by GDP-L-fucose synthase: GFUS (136137048).

UDP-Xyl/L-Ara biosynthesis, UDP-Glc => UDP-Xyl => UDP-L-Ala (module M00997, partly present):
(1) UDP-glucose => UDP-glucuronate. UDP-glucose + H2O + 2 NAD+ <=> UDP-glucuronate + 2 NADH + 2 H+ (R00286, EC 1.1.1.22). Catalysed by UDPglucose 6-dehydrogenase: UGDH (136123611).
(2) UDP-glucuronate => UDP-D-xylose. UDP-glucuronate <=> UDP-D-xylose + CO2 (R01384, EC 4.1.1.35). Catalysed by UDP-glucuronate decarboxylase: UXS1 (136134246).
(3) UDP-D-xylose <=> UDP-L-arabinose. Reaction R01473.

Further reactions:
- dTDP-glucose => dTDP-4-oxo-6-deoxy-D-glucose. dTDP-glucose <=> dTDP-4-oxo-6-deoxy-D-glucose + H2O (R06513, EC 4.2.1.46). Catalysed by dTDP-glucose 4,6-dehydratase: TGDS (136137761).
- D-Fructose 6-phosphate <=> D-Mannose 6-phosphate. D-Mannose 6-phosphate <=> D-Fructose 6-phosphate (R00772, EC 5.3.1.8). Catalysed by mannose-6-phosphate isomerase: MPI (136118148).
- N-Acetyl-alpha-D-galactosamine 1-phosphate => UDP-N-acetyl-D-galactosamine. UTP + N-Acetyl-alpha-D-galactosamine 1-phosphate <=> Diphosphate + UDP-N-acetyl-D-galactosamine (R10183, EC 2.7.7.83). Catalysed by UDP-N-acetylglucosamine/UDP-N-acetylgalactosamine diphosphorylase: UAP1, UAP1L1.
- D-Mannose 6-phosphate => 3-Deoxy-D-glycero-D-galacto-non-2-ulopyranosonate 9-phosphate. Phosphoenolpyruvate + D-Mannose 6-phosphate + H2O <=> 3-Deoxy-D-glycero-D-galacto-non-2-ulopyranosonate 9-phosphate + Orthophosphate (R11439, EC 2.5.1.132). Catalysed by sialic acid synthase: NANS.
- 3-Deoxy-D-glycero-D-galacto-non-2-ulopyranosonate => CMP-3-deoxy-D-glycero-D-galacto-non-2-ulopyranosonate. CTP + 3-Deoxy-D-glycero-D-galacto-non-2-ulopyranosonate <=> Diphosphate + CMP-3-deoxy-D-glycero-D-galacto-non-2-ulopyranosonate (R11441, EC 2.7.7.92). Catalysed by N-acylneuraminate/3-deoxy-D-glycero-D-galacto-nononate cytidylyltransferase: CMAS.
- myo-Inositol => D-Glucuronate. myo-Inositol + Oxygen <=> D-Glucuronate + H2O (R01184, EC 1.13.99.1). Catalysed by inositol oxygenase: MIOX (136130554).
- N-Acetyl-D-glucosamine => N-Acetyl-D-glucosamine 6-phosphate. ATP + N-Acetyl-D-glucosamine <=> ADP + N-Acetyl-D-glucosamine 6-phosphate (R01201, EC 2.7.1.59). Catalysed by N-acetylglucosamine kinase: NAGK (136133709).
- UDP-glucose <=> UDP-alpha-D-galactose (R00291, EC 5.1.3.2). Catalysed by UDP-glucose 4-epimerase: GALE (136137088).
- L-Fucose 1-phosphate => GDP-L-fucose. GTP + L-Fucose 1-phosphate <=> Diphosphate + GDP-L-fucose (R01951, EC 2.7.7.30). Catalysed by fucose-1-phosphate guanylyltransferase: FPGT (136137380).
- alpha-D-Glucose 6-phosphate <=> D-Fructose 6-phosphate (R13199, EC 5.3.1.9). Catalysed by glucose-6-phosphate isomerase: GPI (136140893).
- D-Fructose => D-Fructose 6-phosphate. ATP + D-Fructose <=> ADP + D-Fructose 6-phosphate (R00760, EC 2.7.1.1). Catalysed by hexokinase: HK3, HK2, HKDC1, HK1.
- D-Glucosamine => D-Glucosamine 6-phosphate. ATP + D-Glucosamine <=> ADP + D-Glucosamine 6-phosphate (R01961, EC 2.7.1.1). Catalysed by hexokinase: HK3, HK2, HKDC1, HK1.
- N-Acetyl-D-galactosamine => N-Acetyl-alpha-D-galactosamine 1-phosphate. N-Acetyl-D-galactosamine + ATP <=> N-Acetyl-alpha-D-galactosamine 1-phosphate + ADP (R08967, EC 2.7.1.157). Catalysed by N-acetylgalactosamine kinase: GALK2 (136118066).

Modules complete in this genome:
- UDP-Glc biosynthesis, Glc => UDP-Glc (M00549)
- UDP-Gal biosynthesis, Gal => UDP-Gal (M00554)
- UDP-GlcNAc biosynthesis, eukaryotes, Fru-6P => UDP-GlcNAc (M00892)
- CMP-Neu5Ac/Neu5Gc biosynthesis, animals, UDP-GlcNAc => CMP-Neu5Ac => CMP-Neu5Gc (M00955)
- GDP-L-Fuc biosynthesis, GDP-Man => GDP-L-Fuc (M01016)
- UDP-GlcNAc biosynthesis, GlcNAc => UDP-GlcNAc (M01003)
- GDP-Man biosynthesis, Man => GDP-Man (M01015)
- GDP-Man biosynthesis, Fru-6P => GDP-Man (M01000)
